Valine, leucine and isoleucine biosynthesis - Pseudomonas fluorescens A506
KEGG pathway pfc00290
Organism: Pseudomonas fluorescens A506 (Prokaryotes > Bacteria > other Gammaproteobacteria > Pseudomonas)
Derived from the reference map by orthology, which does not show that the pathway is active here.
Class: Metabolism > Amino acid metabolism

Valine/isoleucine biosynthesis, pyruvate => valine / 2-oxobutanoate => isoleucine (module M00019, complete in this genome):
(1) Pyruvate => (S)-2-Acetolactate. (S)-2-Acetolactate + CO2 <=> 2 Pyruvate (R00226, EC 2.2.1.6). Catalysed by acetolactate synthase I/II/III large subunit: PflA506_1516, ilvB (PflA506_4513), PflA506_5347; acetolactate synthase I/III small subunit: ilvN (PflA506_4512).
(2) (S)-2-Acetolactate <=> 3-Hydroxy-3-methyl-2-oxobutanoic acid (R05071, EC 1.1.1.86). Catalysed by ketol-acid reductoisomerase: ilvC (PflA506_4511).
(3) 3-Hydroxy-3-methyl-2-oxobutanoic acid <=> (R)-2,3-Dihydroxy-3-methylbutanoate. (R)-2,3-Dihydroxy-3-methylbutanoate + NADP+ <=> 3-Hydroxy-3-methyl-2-oxobutanoic acid + NADPH + H+ (R04440, EC 1.1.1.86). Catalysed by ketol-acid reductoisomerase: ilvC.
  Alternative to steps 2-3: (S)-2-Acetolactate => (R)-2,3-Dihydroxy-3-methylbutanoate. (R)-2,3-Dihydroxy-3-methylbutanoate + NADP+ <=> (S)-2-Acetolactate + NADPH + H+ (R04439, EC 1.1.1.86). Catalysed by ketol-acid reductoisomerase: ilvC.
(4) (R)-2,3-Dihydroxy-3-methylbutanoate => 3-Methyl-2-oxobutanoic acid. (R)-2,3-Dihydroxy-3-methylbutanoate <=> 3-Methyl-2-oxobutanoic acid + H2O (R04441, EC 4.2.1.9). Catalysed by dihydroxy-acid dehydratase: ilvD (PflA506_5094).
(5) 3-Methyl-2-oxobutanoic acid => L-Valine. L-Valine + 2-Oxoglutarate <=> 3-Methyl-2-oxobutanoic acid + L-Glutamate (R01214, EC 2.6.1.42). Catalysed by branched-chain amino acid aminotransferase: ilvE (PflA506_3341).
(6) New starting compound: 2-Oxobutanoate => (S)-2-Aceto-2-hydroxybutanoate. Pyruvate + 2-Oxobutanoate <=> (S)-2-Aceto-2-hydroxybutanoate + CO2 (R08648, EC 2.2.1.6). Catalysed by acetolactate synthase I/II/III large subunit: PflA506_1516, ilvB, PflA506_5347; acetolactate synthase I/III small subunit: ilvN.
(7) (S)-2-Aceto-2-hydroxybutanoate <=> (R)-3-Hydroxy-3-methyl-2-oxopentanoate (R05069, EC 1.1.1.86). Catalysed by ketol-acid reductoisomerase: ilvC.
(8) (R)-3-Hydroxy-3-methyl-2-oxopentanoate <=> (R)-2,3-Dihydroxy-3-methylpentanoate. (R)-2,3-Dihydroxy-3-methylpentanoate + NADP+ <=> (R)-3-Hydroxy-3-methyl-2-oxopentanoate + NADPH + H+ (R05068, EC 1.1.1.86). Catalysed by ketol-acid reductoisomerase: ilvC.
(9) (R)-2,3-Dihydroxy-3-methylpentanoate => (S)-3-Methyl-2-oxopentanoic acid. (R)-2,3-Dihydroxy-3-methylpentanoate <=> (S)-3-Methyl-2-oxopentanoic acid + H2O (R05070, EC 4.2.1.9). Catalysed by dihydroxy-acid dehydratase: ilvD.
(10) (S)-3-Methyl-2-oxopentanoic acid => L-Isoleucine. L-Isoleucine + 2-Oxoglutarate <=> (S)-3-Methyl-2-oxopentanoic acid + L-Glutamate (R02199, EC 2.6.1.42). Catalysed by branched-chain amino acid aminotransferase: ilvE.

Leucine biosynthesis, 2-oxoisovalerate => 2-oxoisocaproate (module M00432, complete in this genome):
(1) 3-Methyl-2-oxobutanoic acid + Acetyl-CoA => alpha-Isopropylmalate. alpha-Isopropylmalate + CoA <=> Acetyl-CoA + 3-Methyl-2-oxobutanoic acid + H2O (R01213, EC 2.3.3.13). Catalysed by 2-isopropylmalate synthase: leuA_1 (PflA506_4212), leuA_2 (PflA506_4357).
(2) alpha-Isopropylmalate <=> (2R,3S)-3-Isopropylmalate. alpha-Isopropylmalate <=> 2-Isopropylmaleate + H2O (R03968, EC 4.2.1.33). Catalysed by 3-isopropylmalate/(R)-2-methylmalate dehydratase large subunit: leuC (PflA506_3509); 3-isopropylmalate/(R)-2-methylmalate dehydratase small subunit: leuD (PflA506_3508). Then: (2R,3S)-3-Isopropylmalate <=> 2-Isopropylmaleate + H2O (R04001, EC 4.2.1.33). Catalysed by 3-isopropylmalate/(R)-2-methylmalate dehydratase large subunit: leuC; 3-isopropylmalate/(R)-2-methylmalate dehydratase small subunit: leuD.
(3) (2R,3S)-3-Isopropylmalate => 4-Methyl-2-oxopentanoate. (2R,3S)-3-Isopropylmalate + NAD+ <=> (2S)-2-Isopropyl-3-oxosuccinate + NADH + H+ (R04426, EC 1.1.1.85). Catalysed by 3-isopropylmalate dehydrogenase: leuB (PflA506_3506). Then: 4-Methyl-2-oxopentanoate + CO2 <=> (2S)-2-Isopropyl-3-oxosuccinate (R01652). Non-enzymatic.

Isoleucine biosynthesis, pyruvate => 2-oxobutanoate (module M00535, partly present):
(1) Pyruvate => (R)-2-Methylmalate. Reaction R07399. No gene is listed for this step.
(2) (R)-2-Methylmalate => 2-Methylmaleate. (R)-2-Methylmalate <=> 2-Methylmaleate + H2O (R03896, EC 4.2.1.35). Catalysed by 3-isopropylmalate/(R)-2-methylmalate dehydratase large subunit: leuC; 3-isopropylmalate/(R)-2-methylmalate dehydratase small subunit: leuD.
(3) 2-Methylmaleate => D-erythro-3-Methylmalate. 2-Methylmaleate + H2O <=> D-erythro-3-Methylmalate (R03898, EC 4.2.1.35). Catalysed by 3-isopropylmalate/(R)-2-methylmalate dehydratase large subunit: leuC; 3-isopropylmalate/(R)-2-methylmalate dehydratase small subunit: leuD.
(4) D-erythro-3-Methylmalate => 2-Oxobutanoate. 2-Oxobutanoate + CO2 + NADH + H+ <=> D-erythro-3-Methylmalate + NAD+ (R00994, EC 1.1.1.85). Catalysed by 3-isopropylmalate dehydrogenase: leuB.

Further reactions:
  L-Threonine => 2-Oxobutanoate. L-Threonine <=> 2-Oxobutanoate + Ammonia (R00996, EC 4.3.1.19). Catalysed by threonine dehydratase: ilvA (PflA506_5115).
  3-Methyl-2-oxobutanoic acid <=> L-Valine. L-Valine + Pyruvate <=> 3-Methyl-2-oxobutanoic acid + L-Alanine (R01215, EC 2.6.1.66). Catalysed by alanine-synthesizing transaminase: PflA506_1777.
  3-Methyl-2-oxobutanoic acid => L-Valine. L-Valine + H2O + NAD+ <=> 3-Methyl-2-oxobutanoic acid + Ammonia + NADH + H+ (R01434, EC 1.4.1.9). Catalysed by leucine dehydrogenase: ldh (PflA506_1009).
  (S)-3-Methyl-2-oxopentanoic acid => L-Isoleucine. L-Isoleucine + NAD+ + H2O <=> (S)-3-Methyl-2-oxopentanoic acid + Ammonia + NADH + H+ (R02196, EC 1.4.1.9). Catalysed by leucine dehydrogenase: ldh.
  L-Leucine <=> 4-Methyl-2-oxopentanoate. L-Leucine + H2O + NAD+ <=> 4-Methyl-2-oxopentanoate + Ammonia + NADH + H+ (R01088, EC 1.4.1.9). Catalysed by leucine dehydrogenase: ldh.
  L-Leucine <=> 4-Methyl-2-oxopentanoate. L-Leucine + 2-Oxoglutarate <=> 4-Methyl-2-oxopentanoate + L-Glutamate (R01090, EC 2.6.1.42). Catalysed by branched-chain amino acid aminotransferase: ilvE.

Modules complete in this genome:
  Valine/isoleucine biosynthesis, pyruvate => valine / 2-oxobutanoate => isoleucine (M00019)
  Isoleucine biosynthesis, threonine => 2-oxobutanoate => isoleucine (M00570)
  Leucine biosynthesis, 2-oxoisovalerate => 2-oxoisocaproate (M00432)
